Peptide metabolism in Lactobacillus sakei subsp sakei 23K
Subsystem of AGORA2 Lactobacillus sakei subsp sakei 23K, a genome-scale metabolic model of Lactobacillus sakei subsp sakei 23K, version 2.01. It holds 18 reactions and 2 genes.
Reactions are grouped by the subsystem they have in other AGORA2 strains.

1. Hydrolysis of L-alanyl-L-aspartate, EC 3.4.11.23
   L-alanyl-L-aspartate + H2O <-> L-alanine + L-aspartate  (cytoplasm)
   Genes: 314315.21.peg.1663 or 314315.21.peg.1663 or 314315.21.peg.1487

2. Hydrolysis of L-alanyl-L-glutamine, EC 3.4.11.23
   L-alanyl-L-glutamine + H2O <-> L-alanine + L-glutamine  (cytoplasm)
   Genes: 314315.21.peg.1663 or 314315.21.peg.1663 or 314315.21.peg.1487

3. Hydrolysis of L-alanyl-L-glutamate, EC 3.4.11.23
   L-alanyl-L-glutamate + H2O <-> L-alanine + L-glutamate  (cytoplasm)
   Genes: 314315.21.peg.1663 or 314315.21.peg.1663 or 314315.21.peg.1487

4. Hydrolysis of L-alanylglycine, EC 3.4.11.23
   L-alanylglycine + H2O <-> L-alanine + Glycine  (cytoplasm)
   Genes: 314315.21.peg.1663 or 314315.21.peg.1663 or 314315.21.peg.1487

5. Hydrolysis of L-alanyl-L-histidine, EC 3.4.11.23
   L-alanyl-L-histidine + H2O <-> L-alanine + L-histidine  (cytoplasm)
   Genes: 314315.21.peg.1663 or 314315.21.peg.1663 or 314315.21.peg.1487

6. Hydrolysis of L-alanyl-L-leucine, EC 3.4.11.23
   L-alanyl-L-leucine + H2O <-> L-alanine + L-leucine  (cytoplasm)
   Genes: 314315.21.peg.1663 or 314315.21.peg.1663 or 314315.21.peg.1487

7. Hydrolysis of L-alanyl-L-threonine, EC 3.4.11.23
   L-alanyl-L-threonine + H2O <-> L-alanine + L-threonine  (cytoplasm)
   Genes: 314315.21.peg.1663 or 314315.21.peg.1663 or 314315.21.peg.1487

8. Hydrolysis of L-methionyl-L-alanine, EC 3.4.11.23
   H2O + L-methionyl-L-alanine <-> L-alanine + L-methionine  (cytoplasm)
   Genes: 314315.21.peg.1487 or 314315.21.peg.1663 or 314315.21.peg.1663

9. Hydrolysis of Glycyl-L-methionine, EC 3.4.11.23
   Glycyl-L-methionine + H2O <-> Glycine + L-methionine  (cytoplasm)
   Genes: 314315.21.peg.1663 or 314315.21.peg.1663 or 314315.21.peg.1487

10. Hydrolysis of Glycyl-L-asparagine, EC 3.4.11.23
   Glycyl-L-asparagine + H2O <-> L-asparagine + Glycine  (cytoplasm)
   Genes: 314315.21.peg.1663 or 314315.21.peg.1663 or 314315.21.peg.1487

11. Hydrolysis of Glycyl-L-aspartate, EC 3.4.11.23
   Glycyl-L-aspartate + H2O <-> L-aspartate + Glycine  (cytoplasm)
   Genes: 314315.21.peg.1663 or 314315.21.peg.1663 or 314315.21.peg.1487

12. Hydrolysis of Glycyl-L-glutamine, EC 3.4.11.23
   Glycyl-L-glutamine + H2O <-> L-glutamine + Glycine  (cytoplasm)
   Genes: 314315.21.peg.1663 or 314315.21.peg.1663 or 314315.21.peg.1487

13. Hydrolysis of Glycyl-L-glutamate, EC 3.4.11.23
   Glycyl-L-glutamate + H2O <-> L-glutamate + Glycine  (cytoplasm)
   Genes: 314315.21.peg.1663 or 314315.21.peg.1663 or 314315.21.peg.1487

14. Hydrolysis of Glycylleucine, EC 3.4.11.2
   Glycylleucine + H2O <-> Glycine + L-leucine  (cytoplasm)
   Genes: 314315.21.peg.1663 or 314315.21.peg.1663 or 314315.21.peg.1487

15. Hydrolysis of Glycylphenylalanine, EC 3.4.11.2
   Glycylphenylalanine + H2O <-> Glycine + L-phenylalanine  (cytoplasm)
   Genes: 314315.21.peg.1663 or 314315.21.peg.1663 or 314315.21.peg.1487

16. Hydrolysis of Prolylglycine, EC 3.4.13.18
   Glycylproline + H2O <-> Glycine + L-proline  (cytoplasm)
   Genes: 314315.21.peg.1663 or 314315.21.peg.1663 or 314315.21.peg.1487

17. Hydrolysis of Glycyl-L-tyrosine, EC 3.4.11.23
   Glycyl-L-tyrosine + H2O <-> Glycine + L-tyrosine  (cytoplasm)
   Genes: 314315.21.peg.1663 or 314315.21.peg.1663 or 314315.21.peg.1487

18. Gly-Cys aminopeptidase
   Gly-Cys + H2O -> L-cysteine + Glycine  (cytoplasm)
   Genes: 314315.21.peg.1663 or 314315.21.peg.1663 or 314315.21.peg.1487

Genes: 314315.21.peg.1663, 314315.21.peg.1487